Reactions with no subsystem in Firmicutes bacterium CAG:791 (part 1 of 2)
Subsystem of 1262993.0 (lanl/friendlyNets), a genome-scale metabolic model of Firmicutes bacterium CAG:791. It holds 248 reactions and 168 genes.

reaction | equation | compartment | EC | gene rule | PMID
FACOAL160(ISO) | fa6 + ATP + CoA → AMP + fa6coa + PPi | cytosol | 6.2.1.3 | CCX63427.1 | -
isohexadecanoyl-glycerol-3-phosphate O-acyltransferase | Glycerol-3-phosphate + fa6coa → 1-isohexadecanoyl-sn-glycerol 3-phosphate + CoA | cytosol | 2.3.1.15 | CCX64772.1 | -
isohexadecanoyl-lipoteichoic acid synthesis (n=24), linked, unsubstituted | 24 CDPglycerol + Diglucosyl-1,2 diisohexadecanoylglycerol ⇌ Isohexadecanoyllipoteichoic acid (n=24), linked, unsubstituted + 24 CMP + 24 H+ | cytosol | 2.7.8.12 | CCX64124.1 | -
isohexadecanoyl-lipoteichoic acid synthesis (n=24), linked, glucose substituted | 24 UDP-glucose + Isohexadecanoyllipoteichoic acid (n=24), linked, unsubstituted ⇌ Isohexadecanoyllipoteichoic acid (n=24), linked, glucose substituted + 24 UDP | cytosol | 2.4.1.52 | CCX64709.1 | -
DNA replication | → DNA replication | cytosol | - | (CCX67178.1 and CCX64467.1 and (CCX63695.1 or CCX65834.1) and CCX67038.1 and CCX65916.1 and CCX64475.1 and CCX65478.1 and CCX63822.1 and CCX65222.1 and CCX64476.1 and CCX65914.1 and CCX64469.1 and CCX65960.1 and CCX65495.1 and CCX67109.1) or CCX65882.1 or CCX66841.1 | -
biomass | 0.00719528 Siroheme + 0.00719528 Calomide + 0.00719528 Mn2+ + 0.0251172 Phosphatidylglycerol dioctadecanoyl + 0.00719528 Sulfate + 0.0251172 phosphatidylethanolamine dioctadecanoyl + 0.00719528 Heme + 0.0251172 Stearoylcardiolipin (B. subtilis) + 0.00309563 Stearoyllipoteichoic acid (n=24), linked, N-acetyl-D-glucosamine + 0.00309563 tcam + 0.00719528 Ca2+ + 0.00719528 GSH + 0.00719528 Zn2+ + 0.00309563 Stearoyllipoteichoic acid (n=24), linked, D-alanine substituted + 0.00719528 Cl- + 0.00719528 Co2+ + 0.00719528 2-Demethylmenaquinone 8 + 0.0116907 dGTP + 0.00719528 S-Adenosyl-L-methionine + 0.409331 Glycine + 0.176189 L-Phenylalanine + RNA transcription + Protein biosynthesis + 0.161028 L-Proline + 0.00719528 Tetrahydrofolate + 0.00719528 FAD + 0.0544956 L-Tryptophan + 0.0151845 TTP + 0.0424026 GTP + 0.00309563 glycerol teichoic acid (n=45), linked, unsubstituted + 0.11104 L-Tyrosine + 0.186842 L-Threonine + 0.00309563 Stearoyllipoteichoic acid (n=24), linked, unsubstituted + 0.267561 L-Alanine + 0.0261242 CTP + 0.00309563 Stearoyllipoteichoic acid (n=24), linked, glucose substituted + 0.261005 L-Glutamine + 41.2914 ATP + 0.00719528 NADP + 0.056954 L-Cysteine + 0.00719528 Fe2+ + 0.00719528 BIOT + 0.193398 L-Arginine + 0.00719528 Putrescine + 0.34746 L-Leucine + 0.00719528 UDP-N-acetylglucosamine + 0.00719528 CoA + 0.00719528 ACP + 0.00719528 Spermidine + 0.148326 L-Aspartate + 0.00719528 TPP + 0.00309563 glycerol teichoic acid (n=45), linked, D-ala substituted + 0.00719528 Mg + 0.00309563 Bactoprenyl diphosphate + 0.00719528 NAD + DNA replication + 0.261005 L-Glutamate + 0.00309563 Peptidoglycan polymer (n subunits) + 0.0151845 dATP + 0.00719528 FMN + 0.00719528 K+ + 0.216753 L-Serine + 0.00719528 Menaquinone 8 + 0.307716 L-Valine + 0.148326 L-Asparagine + 41.257 H+ + 0.0819482 L-Histidine + 0.113498 L-Methionine + 0.0116907 dCTP + 0.00719528 Riboflavin + 0.270429 L-Isoleucine + 0.0282247 UTP + 0.00719528 5-Methyltetrahydrofolate + 0.00719528 fe3 + 0.323695 L-Lysine + 0.00719528 10-Formyltetrahydrofolate + 0.00309563 glycerol teichoic acid (n=45), linked, glucose substituted + 0.00719528 Ubiquinone-8 + 0.00719528 Cu2+ + 0.00719528 Pyridoxal phosphate → 0.00719528 Cobinamide + 0.00719528 apo-ACP + 0.00719528 Dimethylbenzimidazole + Biomass + 41.2498 Phosphate + 41.257 ADP + 0.0123825 Peptidoglycan polymer (n-1 subunits) + 45.354 H2O + 0.184897 PPi | cytosol | - | - | -
Teichoic acid (glucose substituted) export | Prenol-45n teichoic acid-glucose substituted + Peptidoglycan polymer (n-1 subunits) ⇌ glycerol teichoic acid (n=45), linked, glucose substituted + H+ + Undecaprenylphosphate | cytosol | 3.6.3.40 | (CCX65140.1 or CCX65704.1) and CCX65706.1 | -
Teichoic acid (unsubstituted) export | Prenol-45n teichoic acid + Peptidoglycan polymer (n-1 subunits) ⇌ glycerol teichoic acid (n=45), linked, unsubstituted + H+ + Undecaprenylphosphate | cytosol | 3.6.3.40 | (CCX65140.1 or CCX65704.1) and CCX65706.1 | -
Teichoic acid (D-alanine substituted) export | Prenol-45n teichoic acid-alanine substituted + Peptidoglycan polymer (n-1 subunits) ⇌ glycerol teichoic acid (n=45), linked, D-ala substituted + H+ + Undecaprenylphosphate | cytosol | 3.6.3.40 | (CCX65140.1 or CCX65704.1) and CCX65706.1 | -
Peptidoglycan subunit synthesis | Undecaprenyl-diphospho-N-acetylmuramoyl--N-acetylglucosamine-L-ala-D-glu-meso-2-6-diaminopimeloyl-D-ala-D-ala + Peptidoglycan polymer (n-1 subunits) ⇌ Bactoprenyl diphosphate + Peptidoglycan polymer (n subunits) | cytosol | - | CCX66792.1 | -
aminopeptidase | gly-asp-L + H2O ⇌ Glycine + L-Aspartate | cytosol | 3.4.13.18 | CCX63581.1 or CCX64906.1 | -
Gly-Phe aminopeptidase | Gly-Phe + H2O ⇌ L-Phenylalanine + Glycine | cytosol | 3.4.11.2 | CCX63581.1 or CCX64906.1 | -
aminopeptidase | H2O + L-alanylglycine ⇌ L-Alanine + Glycine | cytosol | 3.4.13.18 | CCX63581.1 or CCX64906.1 | -
Gly-Try aminopeptidase | Gly-Tyr + H2O ⇌ L-Tyrosine + Glycine | cytosol | 3.4.11.2 | CCX63581.1 or CCX64906.1 | -
aminopeptidase | Gly-Gln + H2O ⇌ Glycine + L-Glutamine | cytosol | 3.4.13.18 | CCX63581.1 or CCX64906.1 | -
Gly-Cys aminopeptidase | Gly-Cys + H2O ⇌ Glycine + L-Cysteine | cytosol | 3.4.11.2 | CCX63581.1 or CCX64906.1 | -
methionyl aminopeptidase | gly-glu-L + H2O ⇌ L-Glutamate + Glycine | cytosol | - | CCX63581.1 or CCX64906.1 | -
methionyl aminopeptidase | H2O + ala-L-glu-L ⇌ L-Glutamate + L-Alanine | cytosol | - | CCX63581.1 or CCX64906.1 | -
methionyl aminopeptidase | H2O + ala-L-Thr-L ⇌ L-Threonine + L-Alanine | cytosol | - | CCX63581.1 or CCX64906.1 | -
aminopeptidase | Ala-Gln + H2O ⇌ L-Alanine + L-Glutamine | cytosol | 3.4.13.18 | CCX63581.1 or CCX64906.1 | -
aminopeptidase | H2O + ala-L-asp-L ⇌ L-Alanine + L-Aspartate | cytosol | 3.4.13.18 | CCX63581.1 or CCX64906.1 | -
aminopeptidase | Ala-His + H2O ⇌ L-Alanine + L-Histidine | cytosol | 3.4.13.18 | CCX63581.1 or CCX64906.1 | -
methionyl aminopeptidase | met-L-ala-L + H2O + H+ ⇌ L-Alanine + L-Methionine | cytosol | - | CCX63581.1 or CCX64906.1 | -
aminopeptidase | H2O + Gly-Met ⇌ Glycine + L-Methionine | cytosol | 3.4.13.18 | CCX63581.1 or CCX64906.1 | -
Gly-Leu aminopeptidase | Gly-Leu + H2O ⇌ Glycine + L-Leucine | cytosol | 3.4.11.2 | CCX63581.1 or CCX64906.1 | -
methionyl aminopeptidase | H2O + gly-asn-L ⇌ Glycine + L-Asparagine | cytosol | - | CCX63581.1 or CCX64906.1 | -
Lysophospholipase L1 (2-acylglycerophosphoethanolamine, n-C16:1) (periplasm) | 1-Acyl-sn-glycero-3-phosphoethanolamine hexadec-9-enoyl + H2O ⇌ Glycerophosphoethanolamine + hexadecenoate + H+ | cytosol | 3.1.1.5 | CCX67182.1 or CCX67301.1 | -
Lysophospholipase L2 (2-acylglycerophosphoethanolamine, n-C12:0) | 2-Acyl-sn-glycero-3-phosphoethanolamine dodecanoyl + H2O ⇌ H+ + Glycerophosphoethanolamine + ddca | cytosol | 3.1.1.5 | CCX67182.1 or CCX67301.1 | -
Lysophospholipase L1 (2-acylglycerophosphoethanolamine, n-C18:1) (periplasm) | L-2-Lysophosphatidylethanolamine + H2O ⇌ H+ + Glycerophosphoethanolamine + octadecenoate | cytosol | 3.1.1.5 | CCX67182.1 or CCX67301.1 | -
Lysophospholipase L2 (2-acylglycerophosphoethanolamine, n-C16:0) | 2-Acyl-sn-glycero-3-phosphoethanolamine (n-C16:0) + H2O ⇌ Palmitate + H+ + Glycerophosphoethanolamine | cytosol | 3.1.1.5 | CCX67182.1 or CCX67301.1 | -
Lysophospholipase L1 (2-acylglycerophosphotidate, n-C16:0) (periplasm) | 1-hexadecanoyl-sn-glycerol 3-phosphate + H2O ⇌ 2 H+ + Glycerol-3-phosphate + Palmitate | cytosol | 3.1.1.5 | CCX67182.1 or CCX67301.1 | -
isopentadecanoyl-CDPdiacylglycerol:sn-glycerol-3-phosphate 3-phosphatidyltransferase | Glycerol-3-phosphate + CDP-1,2-diisopentadecanoylglycerol ⇌ Diisopentadecanoylphosphatidylglycerophosphate + CMP | cytosol | 2.7.8.5 | CCX65977.1 | -
anteisopentadecanoyl-glycerol-3-phosphate O-acyltransferase | fa4coa + Glycerol-3-phosphate → 1-anteisopentadecanoyl-sn-glycerol 3-phosphate + CoA | cytosol | 2.3.1.15 | CCX64772.1 | -
isoheptadecanoyl-glycerol-3-phosphate O-acyltransferase | fa11coa + Glycerol-3-phosphate → 1-isoheptadecanoyl-sn-glycerol 3-phosphate + CoA | cytosol | 2.3.1.15 | CCX64772.1 | -
Lysophospholipase L2 (2-acylglycerophosphotidate, n-C12:0) | 2-dodecanoyl-sn-glycerol 3-phosphate + H2O ⇌ ddca + 2 H+ + Glycerol-3-phosphate | cytosol | 3.1.1.5 | CCX67182.1 or CCX67301.1 | -
Lysophospholipase L1 (2-acylglycerophosphotidate, n-C12:0) (periplasm) | 1-dodecanoyl-sn-glycerol 3-phosphate + H2O ⇌ H+ + Glycerol-3-phosphate + ddca | cytosol | 3.1.1.5 | CCX67182.1 or CCX67301.1 | -
Lysophospholipase L2 (2-acylglycerophosphotidate, n-C18:1) | 2-octadec-11-enoyl-sn-glycerol 3-phosphate + H2O ⇌ octadecenoate + 2 H+ + Glycerol-3-phosphate | cytosol | 3.1.1.5 | CCX67182.1 or CCX67301.1 | -
Lysophospholipase L1 (2-acylglycerophosphotidate, n-C18:1) (periplasm) | 1-octadec-11-enoyl-sn-glycerol 3-phosphate + H2O ⇌ 2 H+ + Glycerol-3-phosphate + octadecenoate | cytosol | 3.1.1.5 | CCX67182.1 or CCX67301.1 | -
anteisopentadecanoyl-CDPdiacylglycerol:sn-glycerol-3-phosphate 3-phosphatidyltransferase | CDP-1,2-dianteisopentadecanoylglycerol + Glycerol-3-phosphate ⇌ Dianteisopentadecanoylphosphatidylglycerophosphate + CMP | cytosol | 2.7.8.5 | CCX65977.1 | -
glycerol-3-phosphate acyltransferase (C18:0) | Octadecanoyl-ACP + H+ + Glycerol-3-phosphate → 1-octadecanoyl-sn-glycerol 3-phosphate + ACP | cytosol | 2.3.1.15 | CCX64772.1 | -
acyl-[acyl-carrier-protein] synthetase  (n-C16:1) | ATP + ACP + hexadecenoate → Hexadecenoyl-ACP + PPi + AMP + 2 H+ | cytosol | 6.2.1.20 | CCX65950.1 or CCX65048.1 or CCX65614.1 | -
glycerol-3-phosphate acyltransferase (C16:1) | 2 H+ + Glycerol-3-phosphate + Hexadecenoyl-ACP → 1-hexadec-9-enoyl-sn-glycerol 3-phosphate + ACP | cytosol | 2.3.1.15 | CCX64772.1 | -
laurate-[acyl-carrier-protein] ligase | ATP + ddca + ACP → PPi + AMP + H+ + Dodecanoyl-ACP | cytosol | 6.2.1.20 | CCX65950.1 or CCX65048.1 or CCX65614.1 | -
glycerol-3-phosphate acyltransferase (C12:0) | Glycerol-3-phosphate + Dodecanoyl-ACP → ACP + 1-dodecanoyl-sn-glycerol 3-phosphate | cytosol | 2.3.1.15 | CCX64772.1 or CCX65950.1 or CCX65048.1 or CCX65614.1 | -
acyl-[acyl-carrier-protein] synthetase  (n-C14:1) | ATP + ACP + tetradecenoate → PPi + AMP + 2 H+ + Tetradecenoyl-ACP | cytosol | 6.2.1.20 | CCX65950.1 or CCX65048.1 or CCX65614.1 | -
glycerol-3-phosphate acyltransferase (C14:1) | Tetradecenoyl-ACP + 2 H+ + Glycerol-3-phosphate → ACP + 1-tetradec-7-enoyl-sn-glycerol 3-phosphate | cytosol | 2.3.1.15 | CCX65950.1 or CCX65048.1 or CCX65614.1 or CCX64772.1 | -
Lysophospholipase L1 (2-acylglycerophosphotidate, n-C14:1) (periplasm) | 1-tetradec-7-enoyl-sn-glycerol 3-phosphate + H2O → tetradecenoate + 2 H+ + Glycerol-3-phosphate | cytosol | 3.1.1.5 | CCX67182.1 or CCX67301.1 | -
Phosphatidylglycerol synthase (n-C16:0) | CDP-1,2-dihexadecanoylglycerol + Glycerol-3-phosphate ⇌ Phosphatidylglycerophosphate dihexadecanoyl + CMP | cytosol | 2.7.8.5 | CCX65977.1 | -
Phosphatidylglycerol synthase (n-C18:1) | CDP-1,2-dioctadec-11-enoylglycerol + Glycerol-3-phosphate ⇌ Phosphatidylglycerophosphate dioctadec-11-enoyl + CMP | cytosol | 2.7.8.5 | CCX65977.1 | -
Lysophospholipase L2 (2-acylglycerophosphotidate, n-C18:0) | 2-octadecanoyl-sn-glycerol 3-phosphate + H2O ⇌ ocdca + 2 H+ + Glycerol-3-phosphate | cytosol | 3.1.1.5 | CCX67182.1 or CCX67301.1 | -
isopentadecanoyl-glycerol-3-phosphate O-acyltransferase | fa3coa + Glycerol-3-phosphate → 1-isopentadecanoyl-sn-glycerol 3-phosphate + CoA | cytosol | 2.3.1.15 | CCX64772.1 | -
Lysophospholipase L1 (2-acylglycerophosphotidate, n-C18:0) (periplasm) | H2O + 1-octadecanoyl-sn-glycerol 3-phosphate ⇌ H+ + Glycerol-3-phosphate + ocdca | cytosol | 3.1.1.5 | CCX67182.1 or CCX67301.1 | -
isohexadecanoyl-CDPdiacylglycerol:sn-glycerol-3-phosphate 3-phosphatidyltransferase | Glycerol-3-phosphate + CDP-1,2-diisohexadecanoylglycerol ⇌ Diisohexadecanoylphosphatidylglycerophosphate + CMP | cytosol | 2.7.8.5 | CCX65977.1 | -
Lysophospholipase L2 (2-acylglycerophosphotidate, n-C16:1) | 2-hexadec-9-enoyl-sn-glycerol 3-phosphate + H2O ⇌ 2 H+ + Glycerol-3-phosphate + hexadecenoate | cytosol | 3.1.1.5 | CCX67182.1 or CCX67301.1 | -
Phosphatidylglycerol synthase (n-C18:0) | Glycerol-3-phosphate + CDP-1,2-dioctadecanoylglycerol ⇌ Phosphatidylglycerophosphate dioctadecanoyl + CMP | cytosol | 2.7.8.5 | CCX65977.1 | -
phosphatidylglycerol phosphate phosphatase (n-C18:0) | H2O + Phosphatidylglycerophosphate dioctadecanoyl → Phosphate + H+ + Phosphatidylglycerol dioctadecanoyl | cytosol | 3.1.3.27 | - | -
stearoyl-cardiolipin synthase | 2 Phosphatidylglycerol dioctadecanoyl → Glycerol + Stearoylcardiolipin (B. subtilis) | cytosol | - | - | -
Lysophospholipase L2 (2-acylglycerophosphotidate, n-C16:0) | 2-hexadecanoyl-sn-glycerol 3-phosphate + H2O ⇌ 2 H+ + Glycerol-3-phosphate + Palmitate | cytosol | 3.1.1.5 | CCX67182.1 or CCX67301.1 | -
glycerol-3-phosphate acyltransferase (C14:0) | Glycerol-3-phosphate + Myristoyl-ACP → ACP + 1-tetradecanoyl-sn-glycerol 3-phosphate | cytosol | 2.3.1.15 | CCX64772.1 | -
1-tetradecanoyl-sn-glycerol 3-phosphate O-acyltransferase (n-C14:0) | Myristoyl-ACP + 1-tetradecanoyl-sn-glycerol 3-phosphate + H+ → ACP + 1,2-ditetradecanoyl-sn-glycerol 3-phosphate | cytosol | 2.3.1.51 | CCX63609.1 | -
CDP-diacylglycerol synthetase (n-C14:0) | CTP + 1,2-ditetradecanoyl-sn-glycerol 3-phosphate → PPi + H+ + CDP-1,2-ditetradecanoylglycerol | cytosol | 2.7.7.41 | CCX66809.1 | -
Phosphatidylglycerol synthase (n-C14:0) | CDP-1,2-ditetradecanoylglycerol + Glycerol-3-phosphate ⇌ Phosphatidylglycerophosphate ditetradecanoyl + CMP | cytosol | 2.7.8.5 | CCX65977.1 | -
Lysophospholipase L1 (2-acylglycerophosphotidate, n-C14:0) (periplasm) | H2O + 1-tetradecanoyl-sn-glycerol 3-phosphate ⇌ H+ + Glycerol-3-phosphate + Myristic acid | cytosol | 3.1.1.5 | CCX67182.1 or CCX67301.1 | -
isotetradecanoyl-glycerol-3-phosphate O-acyltransferase | fa1coa + Glycerol-3-phosphate → 1-isotetradecanoyl-sn-glycerol 3-phosphate + CoA | cytosol | 2.3.1.15 | CCX64772.1 | -
myristoyl-glycerol-3-phosphate O-acyltransferase | Glycerol-3-phosphate + Myristoyl-CoA → CoA + 1-tetradecanoyl-sn-glycerol 3-phosphate | cytosol | 2.3.1.15 | CCX64772.1 | -
glycerol-3-phosphate acyltransferase (C18:1) | 2 H+ + Glycerol-3-phosphate + Octadecenoyl-ACP → ACP + 1-octadec-11-enoyl-sn-glycerol 3-phosphate | cytosol | 2.3.1.15 | CCX64772.1 | -
1-octadec-7-enoyl-sn-glycerol 3-phosphate O-acyltransferase (n-C18:1) | Octadecenoyl-ACP + H+ + 1-octadec-11-enoyl-sn-glycerol 3-phosphate → ACP + 1,2-dioctadec-11-enoyl-sn-glycerol 3-phosphate | cytosol | 2.3.1.51 | CCX63609.1 | -
diacylglycerol kinase (n-C18:1) | 1,2-Diacyl-sn-glycerol dioctadec-11-enoyl + ATP ⇌ 1,2-dioctadec-11-enoyl-sn-glycerol 3-phosphate + ADP | cytosol | 2.7.1.107 | CCX65874.1 | -
CDP-diacylglycerol synthetase (n-C18:1) | CTP + 1,2-dioctadec-11-enoyl-sn-glycerol 3-phosphate → PPi + H+ + CDP-1,2-dioctadec-11-enoylglycerol | cytosol | 2.7.7.41 | CCX66809.1 | -
Phosphatidylglycerol synthase (n-C14:1) | Glycerol-3-phosphate + CDP-1,2-ditetradec-7-enoylglycerol ⇌ Phosphatidylglycerophosphate ditetradec-7-enoyl + CMP | cytosol | 2.7.8.5 | CCX65977.1 | -
Lysophospholipase L2 (2-acylglycerophosphotidate, n-C14:0) | 2-tetradecanoyl-sn-glycerol 3-phosphate + H2O ⇌ 2 H+ + Glycerol-3-phosphate + Myristic acid | cytosol | 3.1.1.5 | CCX67182.1 or CCX67301.1 | -
Glycerophosphodiester phosphodiesterase (Glycerophosphoserine) | Glycerophosphoserine + H2O ⇌ L-Serine + H+ + Glycerol-3-phosphate | cytosol | 3.1.4.46 | CCX67081.1 | -
L-Serine hydro-lyase (adding homocysteine) | L-Serine + Homocysteine ⇌ Cystathionine + H2O | cytosol | 4.2.1.22 | CCX64571.1 | -
Phosphatidylserine syntase (n-C18:0) | L-Serine + CDP-1,2-dioctadecanoylglycerol → CMP + 2 H+ + phosphatidylserine dioctadecanoyl | cytosol | 2.7.8.8 | - | -
Phosphatidylserine decarboxylase (n-C18:0) | phosphatidylserine dioctadecanoyl + 2 H+ → CO2 + phosphatidylethanolamine dioctadecanoyl | cytosol | 4.1.1.65 | - | -
anteisoheptadecanoyl-glycerol-3-phosphate O-acyltransferase | Glycerol-3-phosphate + fa12coa → 1-anteisoheptadecanoyl-sn-glycerol 3-phosphate + CoA | cytosol | 2.3.1.15 | CCX64772.1 | -
glycerol-3-phosphate: acyl-coa acyltransferase (16:0) | H+ + Glycerol-3-phosphate + Palmitoyl-CoA → CoA + 1-hexadecanoyl-sn-glycerol 3-phosphate | cytosol | 2.3.1.15 | CCX64772.1 | -
anteisoheptadecanoyl-CDPdiacylglycerol:sn-glycerol-3-phosphate 3-phosphatidyltransferase | Glycerol-3-phosphate + CDP-1,2-dianteisoheptadecanoylglycerol ⇌ Dianteisoheptadecanoylphosphatidylglycerophosphate + CMP | cytosol | 2.7.8.5 | CCX65977.1 | -
isoheptadecanoyl-CDPdiacylglycerol:sn-glycerol-3-phosphate 3-phosphatidyltransferase | CDP-1,2-diisoheptadecanoylglycerol + Glycerol-3-phosphate ⇌ Diisoheptadecanoylphosphatidylglycerophosphate + CMP | cytosol | 2.7.8.5 | CCX65977.1 | -
glycerol-3-phosphate acyltransferase (C16:0) | Palmitoyl-ACP + 2 H+ + Glycerol-3-phosphate → ACP + 1-hexadecanoyl-sn-glycerol 3-phosphate | cytosol | 2.3.1.15 | CCX64772.1 or CCX65950.1 or CCX65048.1 or CCX65614.1 | -
Lysophospholipase L1 (2-acylglycerophosphotidate, n-C16:1) (periplasm) | H2O + 1-hexadec-9-enoyl-sn-glycerol 3-phosphate ⇌ 2 H+ + Glycerol-3-phosphate + hexadecenoate | cytosol | 3.1.1.5 | CCX67182.1 or CCX67301.1 | -
isotetradecanoyl-CDPdiacylglycerol:sn-glycerol-3-phosphate 3-phosphatidyltransferase | Glycerol-3-phosphate + CDP-1,2-diisotetradecanoylglycerol ⇌ Diisotetradecanoylphosphatidylglycerophosphate + CMP | cytosol | 2.7.8.5 | CCX65977.1 | -
Phosphatidylglycerol synthase (n-C12:0) | Glycerol-3-phosphate + CDP-1,2-didodecanoylglycerol ⇌ Phosphatidylglycerophosphate didodecanoyl + CMP | cytosol | 2.7.8.5 | CCX65977.1 | -
Phosphatidylglycerol synthase (n-C16:1) | Glycerol-3-phosphate + CDP-1,2-dihexadec-9-enoylglycerol ⇌ Phosphatidylglycerophosphate dihexadec-9-enoyl + CMP | cytosol | 2.7.8.5 | CCX65977.1 | -
Lysophospholipase L1 (2-acylglycerophosphoglycerol, n-C16:1) (periplasm) | 1-Acyl-sn-glycero-3-phosphoglycerol hexadec-9-enoyl + H2O ⇌ H+ + Glycerophosphoglycerol + hexadecenoate | cytosol | 3.1.1.5 | CCX67182.1 or CCX67301.1 | -
Glycerophosphodiester phosphodiesterase (Glycerophosphoglycerol) | Glycerophosphoglycerol + H2O → Glycerol + H+ + Glycerol-3-phosphate | cytosol | 3.1.4.46 | CCX67081.1 | -
Lysophospholipase L2 (2-acylglycerophosphoglycerol, n-C12:0) | 2-Acyl-sn-glycero-3-phosphoglycerol dodecanoyl + H2O ⇌ H+ + ddca + Glycerophosphoglycerol | cytosol | 3.1.1.5 | CCX67182.1 or CCX67301.1 | -
Lysophospholipase L1 (2-acylglycerophosphoethanolamine, n-C12:0) (periplasm) | 1-Acyl-sn-glycero-3-phosphoethanolamine dodecanoyl + H2O ⇌ H+ + Glycerophosphoethanolamine + ddca | cytosol | 3.1.1.5 | CCX67182.1 or CCX67301.1 | -
Lysophospholipase L2 (2-acylglycerophosphoethanolamine, n-C18:1) | 2-Acyl-sn-glycero-3-phosphoethanolamine octadec-11-enoyl + H2O ⇌ H+ + Glycerophosphoethanolamine + octadecenoate | cytosol | 3.1.1.5 | CCX67182.1 or CCX67301.1 | -
Lysophospholipase L2 (2-acylglycerophosphoethanolamine, n-C14:0) | 2-Acyl-sn-glycero-3-phosphoethanolamine tetradecanoyl + H2O ⇌ Myristic acid + H+ + Glycerophosphoethanolamine | cytosol | 3.1.1.5 | CCX67182.1 or CCX67301.1 | -
Lysophospholipase L2 (2-acylglycerophosphoethanolamine, n-C18:0) | 2-Acyl-sn-glycero-3-phosphoethanolamine (n-C18:0) + H2O ⇌ H+ + Glycerophosphoethanolamine + ocdca | cytosol | 3.1.1.5 | CCX67182.1 or CCX67301.1 | -
Lysophospholipase L1 (2-acylglycerophosphoethanolamine, n-C14:0) (periplasm) | 1-Acyl-sn-glycero-3-phosphoethanolamine tetradecanoyl + H2O ⇌ H+ + Glycerophosphoethanolamine + Myristic acid | cytosol | 3.1.1.5 | CCX67182.1 or CCX67301.1 | -
Lysophospholipase L1 (2-acylglycerophosphoethanolamine, n-C16:0) (periplasm) | 1-Acyl-sn-glycero-3-phosphoethanolamine hexadecanoyl + H2O ⇌ H+ + Palmitate + Glycerophosphoethanolamine | cytosol | 3.1.1.5 | CCX67182.1 or CCX67301.1 | -
Lysophospholipase L1 (2-acylglycerophosphoglycerol, n-C16:0) (periplasm) | 1-Acyl-sn-glycero-3-phosphoglycerol hexadecanoyl + H2O ⇌ H+ + Palmitate + Glycerophosphoglycerol | cytosol | 3.1.1.5 | CCX67182.1 or CCX67301.1 | -
Lysophospholipase L2 (2-acylglycerophosphoglycerol, n-C16:0) | 2-Acyl-sn-glycero-3-phosphoglycerol hexadecanoyl + H2O ⇌ H+ + Palmitate + Glycerophosphoglycerol | cytosol | 3.1.1.5 | CCX67182.1 or CCX67301.1 | -
Lysophospholipase L1 (2-acylglycerophosphoglycerol, n-C18:0) (periplasm) | 1-Acyl-sn-glycero-3-phosphoglycerol octadecanoyl + H2O ⇌ H+ + ocdca + Glycerophosphoglycerol | cytosol | 3.1.1.5 | CCX67182.1 or CCX67301.1 | -
Lysophospholipase L2 (2-acylglycerophosphoglycerol, n-C18:0) | 2-Acyl-sn-glycero-3-phosphoglycerol octadecanoyl + H2O ⇌ H+ + ocdca + Glycerophosphoglycerol | cytosol | 3.1.1.5 | CCX67182.1 or CCX67301.1 | -
Lysophospholipase L1 (2-acylglycerophosphoglycerol, n-C14:1) (periplasm) | 1-Acyl-sn-glycero-3-phosphoglycerol tetradec-7-enoyl + H2O ⇌ H+ + Glycerophosphoglycerol + tetradecenoate | cytosol | 3.1.1.5 | CCX67182.1 or CCX67301.1 | -
Lysophospholipase L2 (2-acylglycerophosphoglycerol, n-C14:0) | 2-Acyl-sn-glycero-3-phosphoglycerol tetradecanoyl + H2O ⇌ H+ + Glycerophosphoglycerol + Myristic acid | cytosol | 3.1.1.5 | CCX67182.1 or CCX67301.1 | -
Lysophospholipase L2 (2-acylglycerophosphoglycerol, n-C18:1) | 2-Acyl-sn-glycero-3-phosphoglycerol octadec-11-enoyl + H2O ⇌ H+ + Glycerophosphoglycerol + octadecenoate | cytosol | 3.1.1.5 | CCX67182.1 or CCX67301.1 | -
Lysophospholipase L1 (2-acylglycerophosphoglycerol, n-C12:0) (periplasm) | 1-Acyl-sn-glycero-3-phosphoglycerol dodecanoyl + H2O ⇌ H+ + ddca + Glycerophosphoglycerol | cytosol | 3.1.1.5 | CCX67182.1 or CCX67301.1 | -
Lysophospholipase L1 (2-acylglycerophosphoglycerol, n-C14:0) (periplasm) | 1-Acyl-sn-glycero-3-phosphoglycerol tetradecanoyl + H2O ⇌ H+ + Glycerophosphoglycerol + Myristic acid | cytosol | 3.1.1.5 | CCX67182.1 or CCX67301.1 | -
Lysophospholipase L1 (2-acylglycerophosphoglycerol, n-C18:1) (periplasm) | 1-Acyl-sn-glycero-3-phosphoglycerol octadec-11-enoyl + H2O ⇌ H+ + Glycerophosphoglycerol + octadecenoate | cytosol | 3.1.1.5 | CCX67182.1 or CCX67301.1 | -
Lysophospholipase L2 (2-acylglycerophosphoglycerol, n-C16:1) | 2-Acyl-sn-glycero-3-phosphoglycerol hexadec-9-enoyl + H2O ⇌ H+ + Glycerophosphoglycerol + hexadecenoate | cytosol | 3.1.1.5 | CCX67182.1 or CCX67301.1 | -
fatty-acid--CoA ligase (hexadecenoate), peroxisomal | ATP + CoA + hexadecenoate → Hexadecenoyl-CoA + PPi + AMP | cytosol | - | CCX63427.1 | -
Lysophospholipase L2 (2-acylglycerophosphoethanolamine, n-C16:1) | 2-Acyl-sn-glycero-3-phosphoethanolamine hexadec-9-enoyl + H2O ⇌ H+ + Glycerophosphoethanolamine + hexadecenoate | cytosol | 3.1.1.5 | CCX67182.1 or CCX67301.1 | -
Lysophospholipase L1 (2-acylglycerophosphoethanolamine, n-C14:1) (periplasm) | 1-Acyl-sn-glycero-3-phosphoethanolamine tetradec-7-enoyl + H2O ⇌ H+ + Glycerophosphoethanolamine + tetradecenoate | cytosol | 3.1.1.5 | CCX67182.1 or CCX67301.1 | -
fatty-acid--CoA ligase (octadecenoate) | ATP + CoA + octadecenoate → Octadecenoyl-CoA + PPi + AMP | cytosol | - | CCX63427.1 | -
Lactose galactohydrolase | LACT + H2O ⇌ D-Glucose + Galactose | cytosol | 3.2.1.108, 3.2.1.23 | CCX65240.1 or CCX63935.1 or CCX64933.1 or CCX64602.1 or CCX64225.1 or CCX66200.1 or CCX65731.1 | -
Maltodextrin glucosidase (maltotetraose) | H2O + Maltotetraose ⇌ D-Glucose + Amylotriose | cytosol | - | CCX64745.1 or CCX63772.1 | -
Maltodextrin glucosidase (maltoheptaose) | Maltoheptaose + H2O ⇌ D-Glucose + Maltohexaose | cytosol | - | CCX64745.1 or CCX63772.1 | -
Amylomaltase (maltohexaose) | Maltose + Maltohexaose ⇌ D-Glucose + Maltoheptaose | cytosol | 2.4.1.25 | CCX67271.1 | -
Maltodextrin phosphorylase (maltohexaose) | Phosphate + Maltohexaose ⇌ Glucose-1-phosphate + Maltopentaose | cytosol | - | CCX63918.1 or CCX63619.1 | -
Maltodextrin phosphorylase (maltopentaose) | Maltopentaose + Phosphate ⇌ Glucose-1-phosphate + Maltotetraose | cytosol | - | CCX63918.1 or CCX63619.1 | -
1,4-alpha-glucan-branching enzyme | Phosphate + Glycogen ⇌ Glucose-1-phosphate + glycogen(n-1) | cytosol | - | CCX63918.1 or CCX63619.1 | -
glycogen synthase (ADPGlc) | glycogen(n-1) + ADPglucose ⇌ Glycogen + ADP | cytosol | 2.4.1.21 | CCX64998.1 | -
diacylglycerol kinase (n-C14:1) | 1,2-Diacyl-sn-glycerol ditetradec-7-enoyl + ATP → 1,2-ditetradec-7-enoyl-sn-glycerol 3-phosphate + ADP | cytosol | 2.7.1.107 | CCX65874.1 | -